One subsystem of Alistipes onderdonkii DSM 19147 (Venkateshwaran-32/microbiome_butyrate_production_research-), a genome-scale metabolic model of Alistipes onderdonkii WAL 8169 = DSM 19147: 3 reactions and 2 genes.

1. Guanine Phosphoribosyltransferase, EC 2.4.2.22, 2.4.2.7, 2.4.2.8
   Guanine + 5-Phospho-alpha-D-ribose 1-diphosphate -> GMP + Diphosphate  (cytoplasm)
   Genes: g.29550.CDS.3285

2. Hypoxanthine Phosphoribosyltransferase (Hypoxanthine), EC 2.4.2.8
   Hypoxanthine + 5-Phospho-alpha-D-ribose 1-diphosphate -> IMP + Diphosphate  (cytoplasm)
   Genes: g.29550.CDS.3285

3. uracil phosphoribosyltransferase, EC 2.4.2.9
   5-Phospho-alpha-D-ribose 1-diphosphate + uracil -> Diphosphate + UMP  (cytoplasm)
   Genes: unknown gene and g.29550.CDS.21

Subsystem: Nucleotide salvage pathway